1224745.3.PATRIC.KEGGprot.bhi (csbl/cdifficile_diet_interactions): Chlorocyclohexane and chlorobenzene degradation
Organism: an organism or community that the file does not name
7 reactions and 4 genes.
The model file names no subsystems; reactions are grouped by the subsystem or pathway that their identifiers have in BiGG, VMH, KEGG or MetaCyc, so a group may be only a fragment of its pathway.
Identifiers like mgy:MGMSRv2__3679 are KEGG genes, often of other species, which seem to stand in for this genome's matching genes.

1. 4-carboxymethylenebut-2-en-4-olide lactonohydrolase, EC 3.1.1.45
   trans-4-Carboxymethylenebut-2-en-4-olide + H2O <-> Maleylacetate + H+  (cytosol)
   Genes: mgy:MGMSRv2__3679 or pla:Plav_2252

2. 4-Carboxymethylenebut-2-en-4-olide lactonohydrolase, EC 3.1.1.45
   4-Carboxymethylenebut-2-en-4-olide + H2O <-> H+ + Maleylacetate  (cytosol)
   Genes: mgy:MGMSRv2__3679 or pla:Plav_2252

3. 4-carboxymethylenebut-2-en-4-olide lactonohydrolase, EC 3.1.1.45
   2,5-Dichloro-carboxymethylenebut-2-en-4-olide + H2O -> 2,5-Dichloro-4-oxohex-2-enedioate + H+  (cytosol)
   Genes: mgy:MGMSRv2__3679 or pla:Plav_2252

4. 2,3,5-trichlorodienelactone lactonohydrolase, EC 3.1.1.45
   2,3,5-Trichlorodienelactone + H2O -> 2,3,5-Trichloromaleylacetate + H+  (cytosol)
   Genes: mgy:MGMSRv2__3679 or pla:Plav_2252

5. rxn03691, EC 5.5.1.1
   3-Chloro-cis,cis-muconate + H+ <-> Cl- + Protoanemonin + CO2  (cytosol)
   Genes: pdx:Psed_0821

6. Chloroacetic acid halidohydrolase, EC 3.8.1.2, 3.8.1.3
   Chloroacetic acid + H2O <-> H+ + Cl- + Glycolate  (cytosol)
   Genes: cdf:CD630_17350

7. Protoanemonin lactonohydrolase, EC 3.1.1.45
   Protoanemonin + H2O <-> cis-Acetylacrylate + H+  (cytosol)
   Genes: mgy:MGMSRv2__3679 or pla:Plav_2252

Genes: mgy:MGMSRv2__3679, pla:Plav_2252, pdx:Psed_0821, cdf:CD630_17350